Generated by homology with MetaCyc database (JunGeng/Microbiota-D3): thiazole biosynthesis II (aerobic bacteria)
Organism: an organism or community that the file does not name
3 reactions and 3 genes.

1. 1-deoxy-D-xylulose-5-phosphate synthase;1-deoxy-D-xylulose 5-phosphate synthase;1-deoxyxylulose-5-phosphate synthase (DXS-RXN), EC 2.2.1.7
   D-glyceraldehyde 3-phosphate + H+ + pyruvate -> CO2 + 1-deoxy-D-xylulose 5-phosphate  (system)
   Genes: WP_003533688.1 or WP_117755070.1

2. cysteine desulfurase;L-cysteine:[protein cysteine] sulfurtransferase (RXN0-308)
   L-cysteine + -Cys- -> L-alanine + C15812  (system)
   Genes: WP_044928193.1

3. cysteine desulfurtrase (RXN-12621)
   Adenylated-ThiS-Proteins + A(H2) + C15812 -> AMP + an oxidized electron carrier + -Cys- + 2 H+ + C-terminal Gly-NH-CH(2)-C(O)SH residue  (system)
   Genes: WP_044928193.1